De Novo Triacylglycerol Biosynthesis TG(20:2(11Z,14Z)/14:0/20:4(8Z,11Z,14Z,17Z)) (PW142664)

Organism: Mus musculus
Category: Metabolic
Propagated by homology from PW035415

Reactions among these elements
1. Dihydroxyacetone phosphate + NADH => Glycerol 3-phosphate + NAD; catalysed by Glycerol-3-phosphate dehydrogenase [NAD(+)], cytoplasmic (Gpd1)
2. Eicosadienoyl-CoA + Glycerol 3-phosphate => Coenzyme A + LysoPA(20:2(11Z,14Z)/0:0); catalysed by Glycerol-3-phosphate acyltransferase (Gpam)
3. LysoPA(20:2(11Z,14Z)/0:0) + Tetradecanoyl-CoA  => Coenzyme A + PA(20:2(11Z,14Z)/14:0); catalysed by 1-Acyl-sn-glycerol-3-phosphate acyltransferase
4. PA(20:2(11Z,14Z)/14:0) + Water => DG(20:2(11Z,14Z)/14:0/0:0) + Phosphate; catalysed by Phosphatidate phosphatase
5. DG(20:2(11Z,14Z)/14:0/0:0) + Eicosatetraenoyl-CoA => TG(20:2(11Z,14Z)/14:0/20:4(8Z,11Z,14Z,17Z)) + Coenzyme A; catalysed by Diacylglycerol O-acyltransferase

Proteins
Glycerol-3-phosphate dehydrogenase [NAD(+)], cytoplasmic (Gpd1, P13707); Glycerol-3-phosphate dehydrogenase [NAD(+)], cytoplasmic (Gpd1, Q5DTS5); Glycerol-3-phosphate acyltransferase; 1-acyl-sn-glycerol-3-phosphate acyltransferase

Genes in the diagram
Gpam, Agpat1, Lpin1, Dgat1

Metabolites
Coenzyme A; DG(20:2(11Z,14Z)/14:0/0:0); Dihydroxyacetone phosphate; Eicosadienoyl-CoA; Eicosatetraenoyl-CoA; Glycerol 3-phosphate; Hydrogen Ion; LysoPA(20:2(11Z,14Z)/0:0); NAD; NADH; PA(20:2(11Z,14Z)/14:0); Phosphate; Tetradecanoyl-CoA ; TG(20:2(11Z,14Z)/14:0/20:4(8Z,11Z,14Z,17Z)); Water

Description
A triglyceride (TG, triacylglycerol, TAG, or triacylglyceride) is an ester derived from glycerol and three fatty acids. Triglycerides are the main constituents of body fat in humans and other animals, as well as vegetable fat. They are also present in the blood to enable the bidirectional transference of adipose fat and blood glucose from the liver, and are a major component of human skin oils. (Wikipedia) De novo biosynthesis of triglycerides is also known as the phosphatidic acid pathway, and it is mainly associated with the liver and adipose tissue. All membrane-localized enzymes are coloured dark green in the image. First, dihydroxyacetone phosphate (or glycerone phosphate) from glycolysis is used by the cytosolic enzyme glycerol-3-phosphate dehydrogenase [NAD(+)] to synthesize sn-glycerol 3-phosphate. Second, the mitochondrial outer membrane enzyme glycerol-3-phosphate acyltransferase esterifies an acyl-group to the sn-1 position of sn-glycerol 3-phosphate to form 1-acyl-sn-glycerol 3-phosphate (lysophosphatidic acid or LPA). The next three steps are localized to the endoplasmic reticulum membrane. The enzyme 1-acyl-sn-glycerol-3-phosphate acyltransferase converts LPA into phosphatidic acid (1,2-diacyl-sn-glycerol 3-phosphate) by esterifying an acyl-group to the sn-2 position of the glycerol backbone. Next, magnesium-dependent phosphatidate phosphatase catalyzes the conversion of phosphatidic acid into diacylglycerol. Last, the enzyme diacylglycerol O-acyltransferase synthesizes triacylglycerol from diacylglycerol and a fatty acyl-CoA.